# Bacterial chemotaxis - Mannheimia haemolytica USDA-ARS-USMARC-184
KEGG pathway mhat02030
Organism: Mannheimia haemolytica USDA-ARS-USMARC-184 (Prokaryotes > Bacteria > other Gammaproteobacteria > Mannheimia)
Genes are placed on KEGG's reference pathway by orthology. The organism may not use every step.
Class: Cellular Processes > Cell motility

[Interactions and regulation (reference wiring, genes placed by orthology)]
Maltose activates malE.
D-Ribose activates rbsB/B824_760 [rbsB].
D-Galactose activates mglB/B824_23680 [mglB].
Dipeptide activates B824_23550 [dppA].

[Genes]
malE (B824_19350): maltose/maltodextrin transport system substrate-binding protein [K10108]
rbsB (B824_21900): ribose ABC transporter substrate-binding protein RbsB [K10439]
B824_760: ABC transporter substrate-binding protein [K10439]
mglB (B824_23670): methyl-galactoside transport system substrate-binding protein [K10540]
B824_23680: methyl-galactoside transport system substrate-binding protein [K10540]
B824_23550: ABC transporter substrate-binding protein [K12368]
